# Cardiolipin Biosynthesis CL(i-13:0/18:0/i-18:0/i-22:0) (SMP0320496)

Organism: Mus musculus
Category: Metabolite Pathway / Metabolic

## Summary
Cardiolipin (CL) is an important component of the inner mitochondrial membrane where it constitutes about 20% of the total lipid composition. It is essential for the optimal function of numerous enzymes that are involved in mitochondrial energy metabolism (Wikipedia). Cardiolipin biosynthesis occurs mainly in the mitochondria, but there also exists an alternative synthesis route for CDP-diacylglycerol that takes place in the endoplasmic reticulum. This second route may supplement this pathway. All membrane-localized enzymes are coloured dark green in the image. First, dihydroxyacetone phosphate (or glycerone phosphate) from glycolysis is used by the cytosolic enzyme glycerol-3-phosphate dehydrogenase [NAD(+)] to synthesize sn-glycerol 3-phosphate. Second, the mitochondrial outer membrane enzyme glycerol-3-phosphate acyltransferase esterifies an acyl-group to the sn-1 position of sn-glycerol 3-phosphate to form 1-acyl-sn-glycerol 3-phosphate (lysophosphatidic acid or LPA). Third, the enzyme 1-acyl-sn-glycerol-3-phosphate acyltransferase converts LPA into phosphatidic acid (PA or 1,2-diacyl-sn-glycerol 3-phosphate) by esterifying an acyl-group to the sn-2 position of the glycerol backbone. PA is then transferred to the inner mitochondrial membrane to continue cardiolipin synthesis. Fourth, magnesium-dependent phosphatidate cytidylyltransferase catalyzes the conversion of PA into CDP-diacylglycerol. Fifth, CDP-diacylglycerol--glycerol-3-phosphate 3-phosphatidyltransferase synthesizes phosphatidylglycerophosphate (PGP). Sixth, phosphatidylglycerophosphatase and protein-tyrosine phosphatase dephosphorylates PGP to form phosphatidylglycerol (PG). Last, cardiolipin synthase catalyzes the synthesis of cardiolipin by transferring a phosphatidyl group from a second CDP-diacylglycerol to PG. It requires a divalent metal cation cofactor.

## References
PMID 3027100, PMID 3755721, PMID 3015943, PMID 1721057, PMID 16682971, PMID 16141072